AGORA 1.03 Prevotella timonensis CRIS 5C-B1: Lipopolysaccharide biosynthesis
Organism: Prevotella timonensis CRIS 5C-B1
30 reactions and 11 genes.

reaction | equation | compartment | EC | gene rule | PMID
KDOPSr: 3-deoxy-D-manno-octulosonic-acid 8-phosphate synthease, reversible | D-Arabinose 5-phosphate + Water + Phosphoenolpyruvate <=> 3-Deoxy-D-manno-octulosonate 8-phosphate + hydrogenphosphate | cytosol | - | g.2933.peg.520 | -
KDOPP: 3-deoxy-manno-octulosonate-8-phosphatase | Water + 3-Deoxy-D-manno-octulosonate 8-phosphate => 3-Deoxy-D-manno-2-octulosonate + hydrogenphosphate | cytosol | 3.1.3.45 | g.2933.peg.1844 | -
KDOCT2: 3-deoxy-manno-octulosonate cytidylyltransferase | CTP + 3-Deoxy-D-manno-2-octulosonate => CMP-3-deoxy-D-manno-octulosonate + Diphosphate | cytosol | 2.7.7.38 | ((g.2933.peg.380)) or ((g.2933.peg.854)) | -
CDOSKT: 3-deoxy-D-manno-octulosonic acid transferase | CMP-3-deoxy-D-manno-octulosonate + KDO-lipid IV(A) <=> CMP + proton + KDO(2)-lipid IV(A) | cytosol | - | g.2933.peg.504 | -
EDTXS1: Endotoxin Synthesis (lauroyl transferase) | Dodecanoyl-ACP (n-C12:0ACP) + KDO(2)-lipid IV(A) => acyl carrier protein + KDO(2)-lipid IV(A) with laurate | cytosol | 2.3.1.241 | g.2933.peg.908 | -
EDTXS2: Endotoxin Synthesis (myristoyl transferase) | KDO(2)-lipid IV(A) with laurate + Myristoyl-ACP (n-C14:0ACP) => acyl carrier protein + KDO(2)-lipid (A) | cytosol | 2.3.1.243 | unknown gene | -
HEPT1: heptosyltransferase I (LPS core synthesis) | ADP-L-glycero-D-manno-heptose + KDO(2)-lipid (A) => ADP + proton + heptosyl-kdo2-lipidA | cytosol | 2.4 | unknown gene | -
HEPT2: heptosyltransferase II (LPS core synthesis) | ADP-L-glycero-D-manno-heptose + heptosyl-kdo2-lipidA => ADP + proton + heptosyl-heptosyl-kdo2-lipidA | cytosol | 2 | unknown gene | -
HEPK1: LPS heptose kinase I (LPS core synthesis) | ATP + heptosyl-heptosyl-kdo2-lipidA => ADP + proton + phospho-heptosyl-heptosyl-kdo2-lipidA | cytosol | - | unknown gene | -
HEPT3: heptosyltransferase III (LPS core synthesis) | ADP-L-glycero-D-manno-heptose + phospho-heptosyl-heptosyl-kdo2-lipidA => ADP + proton + heptosyl-phospho-heptosyl-heptosyl-kdo2-lipidA | cytosol | - | unknown gene | -
HEPK2: LPS heptose kinase II (LPS core synthesis) | ATP + heptosyl-phospho-heptosyl-heptosyl-kdo2-lipidA => ADP + proton + phospho-heptosyl-phospho-heptosyl-heptosyl-kdo2-lipidA | cytosol | - | unknown gene | -
MOAT3C: 3-deoxy-D-manno-octulosonic acid transferase III (LPS core biosynthesis) | CMP-3-deoxy-D-manno-octulosonate + phospho-heptosyl-phospho-heptosyl-heptosyl-kdo2-lipidA => CMP + proton + kdo-phospho-heptosyl-phospho-heptosyl-heptosyl-kdo2-lipidA | cytosol | - | unknown gene | -
RHAT1: rhamnosyltransferase I (LPS core biosynthesis) | dTDP-L-rhamnose + kdo-phospho-heptosyl-phospho-heptosyl-heptosyl-kdo2-lipidA => dTDP + proton + inner core oligosaccharide lipid A (E coli) | cytosol | - | unknown gene | -
GLCTR1: glucosyltransferase I (LPS core synthesis) | inner core oligosaccharide lipid A (E coli) + UDPglucose => glucosyl-inner core oligosaccharide lipid A + proton + UDP | cytosol | - | unknown gene | -
GALT1: galactosyltransferase I (LPS core synthesis) | glucosyl-inner core oligosaccharide lipid A + UDPglucose => galactosyl-glucosyl-inner core oligosaccharide lipid A + proton + UDP | cytosol | - | unknown gene | -
GLCTR2: glucosyltransferase II (LPS core synthesis) | galactosyl-glucosyl-inner core oligosaccharide lipid A + UDPglucose => glucosyl-galactosyl-glucosyl-inner core oligosaccharide lipid A + proton + UDP | cytosol | - | unknown gene | -
GLCTR3: glucosyltransferase III (LPS core synthesis) | glucosyl-galactosyl-glucosyl-inner core oligosaccharide lipid A + UDPglucose => glucosyl-glucosyl-galactosyl-glucosyl-inner core oligosaccharide lipid A + proton + UDP | cytosol | - | unknown gene | -
HEPT4: heptosyltransferase IV (LPS core synthesis) | ADP-L-glycero-D-manno-heptose + glucosyl-glucosyl-galactosyl-glucosyl-inner core oligosaccharide lipid A => ADP + core oligosaccharide lipid A + proton | cytosol | 2.4.1.56 | unknown gene | -
MOAT: 3-deoxy-D-manno-octulosonic acid transferase | CMP-3-deoxy-D-manno-octulosonate + 2,3,23-Tetrakis(beta-hydroxymyristoyl)-D-glucosaminyl-1,6-beta-D-glucosamine 1,4-bisphosphate => CMP + proton + KDO-lipid IV(A) | cytosol | 2.4.99.12 | g.2933.peg.504 | -
S7PIr: sedoheptulose 7-phosphate isomerase (reversible) | Sedoheptulose 7-phosphate <=> D-Glycero-D-manno-heptose 7-phosphate | cytosol | - | unknown gene | -
GMHEPK: D-glycero-D-manno-heptose 7-phosphate kinase | ATP + D-Glycero-D-manno-heptose 7-phosphate => ADP + D-Glycero-D-manno-heptose 1,7-bisphosphate + proton | cytosol | - | unknown gene | -
GMHEPPA: D-glycero-D-manno-heptose 1,7-bisphosphate phosphatase | D-Glycero-D-manno-heptose 1,7-bisphosphate + Water => D-Glycero-D-manno-heptose 1-phosphate + hydrogenphosphate | cytosol | - | unknown gene | -
GMHEPAT: D-glycero-D-manno-hepose 1-phosphate adenyltransferase | ATP + D-Glycero-D-manno-heptose 1-phosphate + proton => ADP-D-glycero-D-manno-heptose + Diphosphate | cytosol | 2.7.7.70 | unknown gene | -
AGMHE: ADP-D-glycero-D-manno-heptose epimerase | ADP-D-glycero-D-manno-heptose => ADP-L-glycero-D-manno-heptose | cytosol | 5.1.3.20 | unknown gene | -
TDPDRRr: dTDP-4-dehydrorhamnose reductase, reversible | dTDP-4-dehydro-6-deoxy-L-mannose(2-) + proton + Nicotinamide adenine dinucleotide phosphate - reduced <=> dTDP-L-rhamnose + Nicotinamide adenine dinucleotide phosphate | cytosol | - | ((g.2933.peg.2078)) or ((g.2933.peg.2078)) | -
UHGADA: UDP-3-O-acetylglucosamine deacetylase | Water + UDP-3-O-(3-hydroxytetradecanoyl)-N-acetylglucosamine => acetate + UDP-3-O-(3-hydroxytetradecanoyl)-D-glucosamine | cytosol | 3.5.1.108 | unknown gene | -
U23GAAT: UDP-3-O-(3-hydroxymyristoyl)glucosamine acyltransferase | (R)-3-Hydroxytetradecanoyl-[acyl-carrier protein] + UDP-3-O-(3-hydroxytetradecanoyl)-D-glucosamine => acyl carrier protein + proton + UDP-2,3-bis(3-hydroxytetradecanoyl)glucosamine | cytosol | 2.3.1.191 | g.2933.peg.1812 | -
LPADSS: Lipid A disaccaride synthase | 2,3-Bis(3-hydroxytetradecanoyl)-beta-D-glucosaminyl 1-phosphate + UDP-2,3-bis(3-hydroxytetradecanoyl)glucosamine => proton + Lipid A Disaccharide + UDP | cytosol | 2.4.1.182 | g.2933.peg.8 | -
TDSK: Tetraacyldisaccharide 4kinase | ATP + Lipid A Disaccharide => ADP + proton + 2,3,23-Tetrakis(beta-hydroxymyristoyl)-D-glucosaminyl-1,6-beta-D-glucosamine 1,4-bisphosphate | cytosol | 2.7.1.130 | g.2933.peg.2263 | -
USHD: UDP-sugar hydrolase | Water + UDP-2,3-bis(3-hydroxytetradecanoyl)glucosamine => 2 proton + 2,3-Bis(3-hydroxytetradecanoyl)-beta-D-glucosaminyl 1-phosphate + UMP | cytosol | 3.6.1.54 | g.2933.peg.236 | -

Genes: g.2933.peg.504, g.2933.peg.908, g.2933.peg.380, g.2933.peg.854, g.2933.peg.1844, g.2933.peg.520, g.2933.peg.8, g.2933.peg.2078, g.2933.peg.2263, g.2933.peg.1812, g.2933.peg.236